One subsystem of Path2Models BMID000000140382, a genome-scale metabolic model of Leptospira biflexa serovar Patoc (strain Patoc 1 / ATCC 23582 / Paris): 16 reactions and 14 genes.
The model assigns no subsystems; reactions are grouped by the KEGG pathway of their KEGG reaction, so a group may be only a fragment of its pathway. Arrows are two-way because the pipeline did not curate directions.

1. Acetyl-CoA:acetyl-CoA C-acetyltransferase, EC 2.3.1.16, 2.3.1.9
   CoA + acetoacetyl-CoA(4-) <=> 2 acetyl-CoA(4-)  (intracellular)
   Genes: LEPBI_I0355 or LEPBI_I0598 or LEPBI_I1790 or LEPBI_I3403

2. 1-Deoxy-D-xylulose-5-phosphate pyruvate-lyase (carboxylating), EC 2.2.1.7
   H(+) + pyruvate + D-glyceraldehyde 3-phosphate <=> CO(2) + 1-deoxy-D-xylulose 5-phosphate(2-)  (intracellular)
   Genes: LEPBI_I2605

3. 1-Deoxy-D-xylulose-5-phosphate isomeroreductase, EC 1.1.1.267
   H(+) + NADPH + 1-deoxy-D-xylulose 5-phosphate(2-) <=> 2-C-methyl-D-erythritol 4-phosphate(2-) + NADP(+)  (intracellular)
   Genes: LEPBI_I2611

4. CTP: 2-C-Methyl-D-erythritol 4-phosphate cytidylyltransferase, EC 2.7.7.60
   H(+) + diphosphate(3-) + 4-CDP-2-C-methyl-D-erythritol(2-) <=> H(+) + 2-C-methyl-D-erythritol 4-phosphate(2-) + CTP(3-)  (intracellular)
   Genes: LEPBI_I1435

5. dimethyallyl diphosphate:NADP+ oxidoreductase, EC 1.17.1.2
   Dimethylallyl diphosphate + H2O + NADP(+) <=> H(+) + NADPH + 1-hydroxy-2-methyl-2-(E)-butenyl 4-diphosphate  (intracellular)
   Genes: LEPBI_I1588

6. (E)-4-hydroxy-3-methylbut-2-en-1-yl-diphosphate:oxidized ferredoxin oxidoreductase (hydrating), EC 1.17.7.1
   H(+) + 2-C-methyl-D-erythritol 2,4-cyclic diphosphate(2-) + 2 reduced ferredoxin <=> 2 oxidized ferredoxin + H2O + 1-hydroxy-2-methyl-2-(E)-butenyl 4-diphosphate  (intracellular)
   Genes: LEPBI_I1285

7. R08210, EC 1.17.1.2
   Dimethylallyl diphosphate + H2O + NAD(+) <=> H(+) + NADH(2-) + 1-hydroxy-2-methyl-2-(E)-butenyl 4-diphosphate  (intracellular)
   Genes: LEPBI_I1588

8. isopentenyl-diphosphate:NAD(P)+ oxidoreductase, EC 1.17.1.2
   H2O + NADP(+) + Isopentenyl diphosphate <=> H(+) + NADPH + 1-hydroxy-2-methyl-2-(E)-butenyl 4-diphosphate  (intracellular)
   Genes: LEPBI_I1588

9. isopentenyl-diphosphate:NAD+ oxidoreductase, EC 1.17.1.2
   H2O + NAD(+) + Isopentenyl diphosphate <=> H(+) + NADH(2-) + 1-hydroxy-2-methyl-2-(E)-butenyl 4-diphosphate  (intracellular)
   Genes: LEPBI_I1588

10. ATP:4-(Cytidine 5'-diphospho)-2-C-methyl-D-erythritol 2-phosphotransferase, EC 2.7.1.148
   H(+) + 4-CDP-2-C-methyl-D-erythritol 2-phosphate + ADP <=> 4-CDP-2-C-methyl-D-erythritol(2-) + ATP  (intracellular)
   Genes: LEPBI_I0238

11. 2-Phospho-4-(cytidine 5'-diphospho)-2-C-methyl-D-erythritol CMP-lyase (cyclizing), EC 4.6.1.12
   4-CDP-2-C-methyl-D-erythritol 2-phosphate <=> 2-C-methyl-D-erythritol 2,4-cyclic diphosphate(2-) + CMP  (intracellular)
   Genes: LEPBI_I0322

12. GPPSYN-RXN, EC 2.5.1.1, 2.5.1.10, 2.5.1.29
   Dimethylallyl diphosphate + Isopentenyl diphosphate <=> Geranyl diphosphate + diphosphate(3-)  (intracellular)
   Genes: LEPBI_I0083

13. Geranyl-diphosphate:isopentenyl-diphosphate geranyltrans-transferase, EC 2.5.1.1, 2.5.1.10, 2.5.1.29
   Geranyl diphosphate + Isopentenyl diphosphate <=> diphosphate(3-) + Farnesyl diphosphate  (intracellular)
   Genes: LEPBI_I0083

14. (2E,6E)-farnesyl-diphosphate:isopentenyl-diphosphate cistransferase (adding 8 isopentenyl units), EC 2.5.1.31
   Farnesyl diphosphate + 8 Isopentenyl diphosphate <=> 8 diphosphate(3-) + Undecaprenyl diphosphate  (intracellular)
   Genes: LEPBI_I2613

15. trans,trans-Farnesyl-diphosphate:isopentenyl-diphosphate farnesyltranstransferase, EC 2.5.1.29
   Farnesyl diphosphate + Isopentenyl diphosphate <=> diphosphate(3-) + Geranylgeranyl diphosphate  (intracellular)
   Genes: LEPBI_I0083

16. (2E,6E)-farnesyl-diphosphate:isopentenyl-diphosphate farnesyltranstransferase (adding 5 isopentenyl units), EC 2.5.1.90
   Farnesyl diphosphate + 5 Isopentenyl diphosphate <=> 5 diphosphate(3-) + all-trans-Octaprenyl diphosphate  (intracellular)
   Genes: LEPBI_I0646

Genes: LEPBI_I0355, LEPBI_I0598, LEPBI_I1790, LEPBI_I3403, LEPBI_I2605, LEPBI_I2611, LEPBI_I1435, LEPBI_I0238, LEPBI_I0322, LEPBI_I1285, LEPBI_I1588, LEPBI_I0083, LEPBI_I2613, LEPBI_I0646

Subsystem: Terpenoid backbone biosynthesis